One subsystem of SRR9220187.asm1 (Gibbons-Lab/2021_microbiome_course_data), a genome-scale metabolic model of an organism or community that the file does not name: 11 reactions and 14 genes.
The model file names no subsystems; reactions are grouped by the subsystem or pathway that their identifiers have in BiGG, VMH, KEGG or MetaCyc, so a group may be only a fragment of its pathway.

1. D-serine dehydrogenase
   NADP+ + D-Serine <=> 2-Aminomalonate semialdehyde + H+ + NADPH  (cytosol)
   Genes: k141_144_66 or k141_155_8
   Rhea 30107, 30108; MetaNetX MNXR97797

2. L-serine dehydrogenase, EC 1.1.1.276
   NADP+ + L-Serine <=> 2-Aminomalonate semialdehyde + H+ + NADPH  (cytosol)
   Genes: k141_144_66 or k141_155_8
   Rhea 21596, 21597; KEGG R06126; MetaNetX MNXR101242

3. Glycerate kinase, EC 2.7.1.165, 2.7.1.31
   ATP + (R)-Glycerate => D-Glycerate 2-phosphate + ADP + H+  (cytosol)
   Genes: k141_32_50
   Rhea 27377, 27378; KEGG R08572; MetaNetX MNXR100329

4. Phosphoglycerate dehydrogenase, EC 1.1.1.95
   3-Phospho-D-glycerate + NAD+ => 3-Phosphohydroxypyruvate + H+ + NADH  (cytosol)
   Genes: k141_47_8
   Rhea 12641, 12642; KEGG R01513; MetaNetX MNXR102527

5. Phosphoserine transaminase, EC 2.6.1.52
   3-Phosphohydroxypyruvate + L-Glutamate => 2-Oxoglutarate + O-Phospho-L-serine  (cytosol)
   Rhea 14329, 14330; KEGG R04173; MetaNetX MNXR103225

6. Phosphoserine phosphatase (L-serine), EC 3.1.3.3
   H2O + O-Phospho-L-serine => Phosphate + L-Serine  (cytosol)
   Genes: k141_133_2 or k141_157_5 or k141_34_34
   Rhea 21208, 21209; KEGG R00582; MetaNetX MNXR103260

7. Glycine hydroxymethyltransferase, reversible, EC 2.1.2.1
   L-Serine + 5,6,7,8-Tetrahydrofolate <=> Glycine + H2O + 5,10-Methylenetetrahydrofolate  (cytosol)
   Genes: k141_140_19
   Rhea 15481, 15482; KEGG R00945; MetaNetX MNXR100142

8. Glycine C-acetyltransferase, EC 2.3.1.29, 2.3.1.37
   Acetyl-CoA + Glycine <=> L-2-Amino-3-oxobutanoate + CoA  (cytosol)
   Genes: k141_36_2
   Rhea 20736, 20737; KEGG R00371; MetaNetX MNXR100313

9. L-serine deaminase, EC 4.3.1.15, 4.3.1.17, 4.3.1.19
   L-Serine => Ammonium + Pyruvate  (cytosol)
   Genes: k141_77_57 or k141_95_29 or (k141_77_57 and k141_77_58)
   Rhea 19169, 19170; KEGG R00220, R00223; MetaNetX MNXR104339

10. D-serine deaminase, EC 4.3.1.18
   D-Serine => Ammonium + Pyruvate  (cytosol)
   Genes: k141_95_29
   Rhea 13977, 13978; KEGG R00221; MetaNetX MNXR104338

11. L-threonine dehydrogenase, EC 1.1.1.103
   NAD+ + L-Threonine => L-2-Amino-3-oxobutanoate + H+ + NADH  (cytosol)
   Genes: k141_25_56 or k141_36_1
   Rhea 13161, 13162; KEGG R01465; MetaNetX MNXR103402

Genes: k141_144_66, k141_155_8, k141_140_19, k141_36_2, k141_32_50, k141_47_8, k141_133_2, k141_157_5, k141_34_34, k141_95_29, k141_77_57, k141_77_58, k141_25_56, k141_36_1

Subsystem: Glycine and Serine Metabolism